# Cardiolipin Biosynthesis CL(i-13:0/i-15:0/i-18:0/a-13:0)[rac] (PW449458)

Organism: Homo sapiens
Category: Metabolic

## Description
Cardiolipin (CL) is an important component of the inner mitochondrial membrane where it constitutes about 20% of the total lipid composition. It is essential for the optimal function of numerous enzymes that are involved in mitochondrial energy metabolism (Wikipedia). Cardiolipin biosynthesis occurs mainly in the mitochondria, but there also exists an alternative synthesis route for CDP-diacylglycerol that takes place in the endoplasmic reticulum. This second route may supplement this pathway. All membrane-localized enzymes are coloured dark green in the image. First, dihydroxyacetone phosphate (or glycerone phosphate) from glycolysis is used by the cytosolic enzyme glycerol-3-phosphate dehydrogenase [NAD(+)] to synthesize sn-glycerol 3-phosphate. Second, the mitochondrial outer membrane enzyme glycerol-3-phosphate acyltransferase esterifies an acyl-group to the sn-1 position of sn-glycerol 3-phosphate to form 1-acyl-sn-glycerol 3-phosphate (lysophosphatidic acid or LPA). Third, the enzyme 1-acyl-sn-glycerol-3-phosphate acyltransferase converts LPA into phosphatidic acid (PA or 1,2-diacyl-sn-glycerol 3-phosphate) by esterifying an acyl-group to the sn-2 position of the glycerol backbone. PA is then transferred to the inner mitochondrial membrane to continue cardiolipin synthesis. Fourth, magnesium-dependent phosphatidate cytidylyltransferase catalyzes the conversion of PA into CDP-diacylglycerol. Fifth, CDP-diacylglycerol--glycerol-3-phosphate 3-phosphatidyltransferase synthesizes phosphatidylglycerophosphate (PGP). Sixth, phosphatidylglycerophosphatase and protein-tyrosine phosphatase dephosphorylates PGP to form phosphatidylglycerol (PG). Last, cardiolipin synthase catalyzes the synthesis of cardiolipin by transferring a phosphatidyl group from a second CDP-diacylglycerol to PG. It requires a divalent metal cation cofactor.

## Reactions among these elements
1. Dihydroxyacetone phosphate + NADH => Glycerol 3-phosphate + NAD; catalyst: Glycerol-3-phosphate dehydrogenase [NAD(+)], cytoplasmic (GPD1)
2. Isotridecanoyl-CoA + Glycerol 3-phosphate => Coenzyme A + LysoPA(i-13:0/0:0); catalyst: Glycerol-3-phosphate acyltransferase (GPAM)
3. LysoPA(i-13:0/0:0) + Isopentadecanoyl-CoA => PA(i-13:0/i-15:0) + Coenzyme A; catalyst: 1-Acyl-sn-glycerol-3-phosphate acyltransferase epsilon (AGPAT5)
4. Cytidine triphosphate + PA(i-13:0/i-15:0) => Pyrophosphate + CDP-DG(i-13:0/i-15:0); catalyst: Phosphatidate cytidylyltransferase 2 (CDS2)
5. CDP-DG(i-13:0/i-15:0) + Glycerol 3-phosphate => PGP(i-13:0/i-15:0) + Cytidine monophosphate; catalyst: CDP-diacylglycerol--glycerol-3-phosphate 3-phosphatidyltransferase, mitochondrial (PGS1)

## Proteins
Glycerol-3-phosphate dehydrogenase [NAD(+)], cytoplasmic (GPD1, P21695); 1-Acyl-sn-glycerol-3-phosphate acyltransferase epsilon (AGPAT5, Q9NUQ2); Phosphatidate cytidylyltransferase 2 (CDS2, O95674); CDP-diacylglycerol--glycerol-3-phosphate 3-phosphatidyltransferase, mitochondrial (PGS1, Q32NB8); Phosphatidylglycerophosphatase and protein-tyrosine phosphatase 1 (PTPMT1, Q8WUK0); Cardiolipin synthase (CRLS1, Q9UJA2); Glycerol-3-phosphate acyltransferase

## Genes in the diagram
GPAM

## Metabolites
CDP-DG(i-13:0/i-15:0); CDP-DG(i-18:0/a-13:0); Coenzyme A; Cytidine monophosphate; Cytidine triphosphate; Dihydroxyacetone phosphate; Glycerol 3-phosphate; Hydrogen Ion; Isopentadecanoyl-CoA; Isotridecanoyl-CoA; LysoPA(i-13:0/0:0); NAD; NADH; PA(i-13:0/i-15:0); PG(16:0/16:0); PGP(i-13:0/i-15:0); Phosphate; Pyrophosphate; Water

## References
PMID 16678169, PMID 21173190, PMID 22409430, PMID 16460752